Citrate cycle (TCA cycle) in Rubrobacter xylanophilus DSM 9941
Subsystem of Rubrobacter xylanophilus DSM 9941 (ModelSEED/ProjectNotebooks), a genome-scale metabolic model of Rubrobacter xylanophilus DSM 9941. It holds 11 reactions and 15 genes.
The model file names no subsystems; reactions are grouped by the subsystem or pathway that their identifiers have in BiGG, VMH, KEGG or MetaCyc, so a group may be only a fragment of its pathway.

1. (S)-Malate hydro-lyase, EC 4.2.1.2
   L-Malate <-> Fumarate + H2O  (cytosol)
   Genes: peg_2398 or peg_2505

2. Isocitrate:NAD+ oxidoreductase (decarboxylating), EC 1.1.1.286, 1.1.1.41
   Isocitrate + NAD -> 2-Oxoglutarate + NADH + CO2  (cytosol)
   Genes: peg_1828 or peg_1188

3. 2-Oxoglutarate:Thiamin diphosphate 2-oxidoreductase(decarboxylating, EC 1.2.4.2
   H+ + TPP + 2-Oxoglutarate -> 3-Carboxy-1-hydroxypropyl-ThPP + CO2  (cytosol)
   Genes: peg_2204

4. 3-Carboxy-1-hydroxypropyl-ThPP:lipoamde, EC 1.2.4.2
   3-Carboxy-1-hydroxypropyl-ThPP + Lipoamide <-> TPP + S-Succinyldihydrolipoamide  (cytosol)
   Genes: peg_2204

5. succinyl-CoA:enzyme N6-(dihydrolipoyl)lysine S-succinyltransferase, EC 2.3.1.61
   Succinyl-CoA + Dihydrolipoamide <-> S-Succinyldihydrolipoamide + CoA  (cytosol)
   Genes: peg_2203

6. isocitrate hydro-lyase, EC 4.2.1.3
   Isocitrate <-> cis-Aconitate + H2O  (cytosol)
   Genes: peg_2463 or peg_555

7. citrate hydro-lyase, EC 4.2.1.3, 4.2.1.4
   Citrate <-> cis-Aconitate + H2O  (cytosol)
   Genes: peg_2463 or peg_555

8. Succinate:CoA ligase (ADP-forming), EC 6.2.1.5
   ATP + Succinate + CoA <-> Succinyl-CoA + ADP + Phosphate  (cytosol)
   Genes: peg_1168 and peg_1167

9. Pyruvate:carbon-dioxide ligase (ADP-forming), EC 6.4.1.1
   Pyruvate + ATP + H2CO3 <-> H+ + ADP + Phosphate + Oxaloacetate  (cytosol)
   Genes: peg_1797

10. Citrate oxaloacetate-lyase ((pro-3S)-CH2COO- -> acetyl-CoA), EC 2.3.3.1, 2.3.3.16, 2.3.3.3
   Acetyl-CoA + Oxaloacetate + H2O -> H+ + Citrate + CoA  (cytosol)
   Genes: peg_2225 or peg_1531 or peg_2226

11. (S)-malate:NAD+ oxidoreductase, EC 1.1.1.299, 1.1.1.37
   L-Malate + NAD <-> H+ + NADH + Oxaloacetate  (cytosol)
   Genes: peg_1180